Steroid biosynthesis in an organism or community that the file does not name
Subsystem of iHsaEC21_CLEAN_with_HMPV_VBOF (MSBIDynamics/HMPV-Host-VBOF), a genome-scale metabolic model of an organism or community that the file does not name. It holds 30 reactions and 24 genes.
The model file names no subsystems; reactions are grouped by the subsystem or pathway that their identifiers have in BiGG, VMH, KEGG or MetaCyc, so a group may be only a fragment of its pathway.

1. LANOSTEROL-SYNTHASE-RXN (LANOSTEROL_45_SYNTHASE_45_RXN), EC 5.4.99.7
   (3S)-2,3-epoxy-2,3-dihydrosqualene <-> lanosterol  (CCO-CYTOSOL)
   Genes: LSS [HS08480]

2. RXN66-10 (RXN66_45_10), EC 1.3.1.72
   lanosterol + NADPH + H+ <-> 24,25-dihydrolanosterol + NADP+  (CCO-CYTOSOL)
   Genes: DHCR24 [HS03985]

3. RXN3O-130 (RXN3O_45_130), EC 1.14.14.154
   lanosterol + 3 oxygen + 3 a reduced [NADPH-hemoprotein reductase] <-> 3 an oxidized [NADPH-hemoprotein reductase] + 4 H2O + 4,4-dimethyl-5-alpha-cholesta-8,14,24-trien-3-beta-ol + Formate + H+  (CCO-CYTOSOL)
   Genes: CYP51A1 [HS00076]

4. RXN66-306 (RXN66_45_306), EC 1.3.1.70
   4,4-dimethyl-5-alpha-cholesta-8,14,24-trien-3-beta-ol + NADPH + H+ <-> 14-demethyllanosterol + NADP+  (CCO-CYTOSOL)
   Genes: LBR [HS07110] or TM7SF2 [HS07643]

5. 1.14.13.70-RXN (1_46_14_46_13_46_70_45_RXN), EC 1.14.14.154
   obtusifoliol + 3 oxygen + 3 a reduced [NADPH-hemoprotein reductase] <-> 4alpha-methyl-5alpha-ergosta-8,14,24(28)-trien-3beta-ol + 3 an oxidized [NADPH-hemoprotein reductase] + 4 H2O + Formate + H+  (CCO-CYTOSOL)
   Genes: CYP51A1 [HS00076]

6. RXN-4144 (RXN_45_4144), EC 1.3.1.70
   4alpha-methyl-5alpha-ergosta-8,14,24(28)-trien-3beta-ol + NADPH + H+ <-> 4alpha-methyl-5alpha-ergosta-8,24-dien-3beta-ol + NADP+  (CCO-CYTOSOL)
   Genes: TM7SF2 [HS07643]

7. RXN-9829 (RXN_45_9829), EC 1.14.14.24
   oxygen + a reduced [NADPH-hemoprotein reductase] + vitamin D3 <-> calcidiol + an oxidized [NADPH-hemoprotein reductase] + H2O  (CCO-CYTOSOL)
   Genes: CYP2R1 [HS17721] and POR [HS05140]

8. CALCIDIOL-1-MONOOXYGENASE-RXN (CALCIDIOL_45_1_45_MONOOXYGENASE_45_RXN), EC 1.14.15.18
   calcidiol + oxygen + 2 a reduced adrenodoxin + 2 H+ <-> calcitriol + 2 an oxidized adrenodoxin + H2O  (CCO-CYTOSOL)
   Genes: CYP27B1 [HS03361]

9. RXN-9830 (RXN_45_9830), EC 1.14.15.16
   calcitriol + oxygen + 2 a reduced adrenodoxin + 2 H+ <-> calcitetrol + 2 an oxidized adrenodoxin + H2O  (CCO-CYTOSOL)
   Genes: CYP24A1 [HS00395]

10. RXN-12069 (RXN_45_12069), EC 1.14.15.16
   calcidiol + oxygen + 2 a reduced adrenodoxin + 2 H+ <-> secalciferol + 2 an oxidized adrenodoxin + H2O  (CCO-CYTOSOL)
   Genes: CYP24A1 [HS00395]

11. RXN66-320 (RXN66_45_320), EC 5.3.3.5
   5alpha-cholesta-7,24-dien-3beta-ol <-> zymosterol  (CCO-CYTOSOL)
   Genes: EBP [HS07402]

12. RXN-4209 (RXN_45_4209), EC 1.14.19.20
   avenasterol + 2 a ferrocytochrome b5 + oxygen + 2 H+ <-> 5-dehydroavenasterol + 2 a ferricytochrome b5 + 2 H2O  (CCO-CYTOSOL)
   Genes: SC5DL [HS03271]

13. RXN-4210 (RXN_45_4210), EC 1.3.1.21
   5-dehydroavenasterol + NADPH + H+ <-> isofucosterol + NADP+  (CCO-CYTOSOL)
   Genes: DHCR7 [HS10588]

14. RXN3O-218 (RXN3O_45_218), EC 1.14.19.20
   episterol + 2 a ferrocytochrome b5 + oxygen + 2 H+ <-> ergosta-5,7,24(28)-trien-3beta-ol + 2 a ferricytochrome b5 + 2 H2O  (CCO-CYTOSOL)
   Genes: SC5DL [HS03271]

15. 1.14.21.6-RXN (1_46_14_46_21_46_6_45_RXN), EC 1.14.19.20
   lathosterol + 2 a ferrocytochrome b5 + oxygen + 2 H+ <-> 7-dehydrocholesterol + 2 a ferricytochrome b5 + 2 H2O  (CCO-CYTOSOL)
   Genes: SC5DL [HS03271]

16. RXN66-323 (RXN66_45_323), EC 1.3.1.21
   7-dehydrocholesterol + NADPH + H+ <-> cholesterol + NADP+  (CCO-CYTOSOL)
   Genes: DHCR7 [HS10588]

17. STEROL-O-ACYLTRANSFERASE-RXN (STEROL_45_O_45_ACYLTRANSFERASE_45_RXN), EC 2.3.1.26
   cholesterol + a long-chain fatty acyl-CoA <-> a long-chain acyl-cholesterol ester + CoA  (CCO-CYTOSOL)
   Genes: SOAT1 [HS00706] or SOAT2 [HS09636]

18. RXN66-28 (RXN66_45_28), EC 1.3.1.72
   desmosterol + NADPH + H+ <-> cholesterol + NADP+  (CCO-CYTOSOL)
   Genes: DHCR24 [HS03985]

19. RXN66-321 (RXN66_45_321), EC 1.3.1.72
   5alpha-cholesta-7,24-dien-3beta-ol + NADPH + H+ <-> lathosterol + NADP+  (CCO-CYTOSOL)
   Genes: DHCR24 [HS03985]

20. RXN66-25 (RXN66_45_25), EC 5.3.3.5
   zymostenol <-> lathosterol  (CCO-ER)
   Genes: EBP [HS07402]

21. SQUALENE-MONOOXYGENASE-RXN (SQUALENE_45_MONOOXYGENASE_45_RXN), EC 1.14.14.17
   Squalene + O2 + a reduced [NADPH-hemoprotein reductase] <-> (3S)-2,3-epoxy-2,3-dihydrosqualene + H2O + an oxidized [NADPH-hemoprotein reductase]  (CCO-ER)
   Genes: SQLE [HS02595]

22. C-14 sterol reductase (C14STRr)
   4,4-dimethylcholesta-8,14,24-trienol + H+ + NADPH -> 4,4-dimethylzymosterol + NADP+  (CCO-ER)
   Genes: TM7SF2

23. Hydroxymethylglutaryl CoA reductase (ir) (HMGCOARx), EC 1.1.1.34
   Hydroxymethylglutaryl-CoA + 2 NADPH + 2 H+ -> (R)-Mevalonate + 2 NADP+ + CoA  (CCO-PEROX-LUM)
   Genes: HMGCR

24. mevalonate kinase (atp) (MEVK1x), EC 2.7.1.36
   ATP + (R)-Mevalonate -> (R)-5-Phosphomevalonate + ADP + H+  (CCO-PEROX-LUM)
   Genes: MVK

25. phosphomevalonate kinase (PMEVKx), EC 2.7.4.2
   (R)-5-Phosphomevalonate + ATP -> (R)-5-Diphosphomevalonate + ADP  (CCO-PEROX-LUM)
   Genes: PMVK

26. diphosphomevalonate decarboxylase (DPMVDx), EC 4.1.1.33
   (R)-5-Diphosphomevalonate + ATP -> Isopentenyl diphosphate + CO2 + ADP + Phosphate  (CCO-PEROX-LUM)
   Genes: MVD

27. isopentenyl-diphosphate D-isomerase (IPDDIx), EC 5.3.3.2
   Isopentenyl diphosphate <-> Dimethylallyl diphosphate  (CCO-PEROX-LUM)
   Genes: IDI1 or IDI2

28. RXN66-313 (RXN66_45_313), EC 1.1.1.170
   4alpha-carboxy-4beta-methyl-5alpha-cholesta-8,24-dien-3beta-ol + NAD(P)+ <-> CO2 + 3-dehydro-4-methylzymosterol + NAD(P)H  (CCO-CYTOSOL)
   Genes: NSDHL [HS07423]

29. RXN66-314 (RXN66_45_314), EC 1.1.1.270
   H+ + 3-dehydro-4-methylzymosterol + NADPH <-> 4alpha-methyl-5alpha-cholesta-8,24-dien-3beta-ol + NADP+  (CCO-CYTOSOL)
   Genes: HSD17B7 [HS05604]

30. RXN66-281 (RXN66_45_281)
   presqualene diphosphate + NAD(P)H + H+ <-> NAD(P)+ + squalene + Diphosphate  (CCO-CYTOSOL)
   Genes: FDFT1 [HS01329]